One subsystem of Path2Models BMID000000141444, a genome-scale metabolic model of Bacteroides fragilis (strain ATCC 25285 / NCTC 9343): 2 reactions and 1 gene.
The model assigns no subsystems; reactions are grouped by the KEGG pathway of their KEGG reaction, so a group may be only a fragment of its pathway. Arrows are two-way because the pipeline did not curate directions.

- 15(S)-HPETE(1-) + 2 glutathione <=> glutathione disulfide(2-) + H2O + 15(S)-HETE(1-) in the intracellular. Glutathione: 15-HPETE oxidoreductase (EC 1.11.1.9), encoded by BF3656.
- 2 glutathione + 5(S)-HPTE <=> glutathione disulfide(2-) + H2O + 5-hydroxy-6E,8Z,11Z,14Z-icosatetraenoate in the intracellular. Glutathione: 5-HPETE oxidoreductase (EC 1.11.1.9), encoded by BF3656.

Subsystem: Arachidonic acid metabolism